140.36 (emmamglass/PATHGENN): Terpenoid backbone biosynthesis
Organism: Borrelia hermsii
9 reactions and 8 genes.
The model file names no subsystems; reactions are grouped by the subsystem or pathway that their identifiers have in BiGG, VMH, KEGG or MetaCyc, so a group may be only a fragment of its pathway.
The model names genes by KEGG entries, such as azz:DEW08_08080. These are probably homologs, not this organism's own genes.

1. (E)-4-hydroxy-3-methylbut-2-en-1-yl-diphosphate:oxidized ferredoxin (rxn32619_c), EC 1.17.7.1
   2-C-methyl-D-erythritol2-4-cyclodiphosphate + 2 Reducedferredoxin + 2 H+ <=> 1-Hydroxy-2-methyl-2-butenyl 4-diphosphate + 2 Oxidizedferredoxin + H2O  (cytosol)
   Genes: azz:DEW08_08080

2. (E)-4-hydroxy-3-methylbut-2-en-1-yl diphosphate reductase (rxn26481_c), EC 1.17.1.2
   NADH + H+ + 1-Hydroxy-2-methyl-2-butenyl 4-diphosphate => H2O + NAD + DMAPP  (cytosol)
   Genes: mthz:MOTHA_c14000

3. Isopentenylpyrophosphate Isomerase (rxn19936_c), EC 5.3.3.2
   Isopentenyldiphosphate <=> DMAPP  (cytosol)
   Genes: bhi:L283_03430

4. (E)-4-hydroxy-3-methylbut-2-en-1-yl diphosphate reductase (rxn19956_c), EC 1.17.1.2
   NADPH + H+ + 1-Hydroxy-2-methyl-2-butenyl 4-diphosphate => H2O + NADP + Isopentenyldiphosphate  (cytosol)
   Genes: mthz:MOTHA_c14000

5. Di-Trans,Poly-Cis-Decaprenyl-Diphosphate:Isopentenyl-Diphosphate (rxn32376_c), EC 2.5.1.31
   trans,trans,cis-Geranylgeranyl diphosphate + 7 Isopentenyldiphosphate => Bactoprenyl diphosphate + 7 PPi + 7 H+  (cytosol)
   Genes: bhr:BH0120

6. (2E,6E)-Farnesyl-Diphosphate:Isopentenyl-Diphosphate Farnesyltranstransferase (Adding 5 Isopentenyl Units) (rxn09037_c), EC 2.5.1.90
   Farnesyldiphosphate + 5 Isopentenyldiphosphate => Farnesylfarnesylgeraniol + 5 PPi + 5 H+  (cytosol)
   Genes: bhr:BH0314

7. Atp:(R)-5-Phosphomevalonate Phosphotransferase (rxn20592_c), EC 2.7.4.2
   5-phosphomevalonate + ATP + H+ <=> ADP + 5-diphosphomevalonate  (cytosol)
   Genes: bhr:BH0687

8. Atp:(R)-5-Diphosphomevalonate Carboxy-Lyase (Adding Atp; Isopentenyl-Diphosphate-Forming) (rxn00829_c), EC 4.1.1.33
   5-diphosphomevalonate + ATP => Isopentenyldiphosphate + ADP + Phosphate + CO2  (cytosol)
   Genes: bhr:BH0686

9. Hydroxymethylglutaryl-Coa Reductase (rxn37685_c), EC 1.1.1.88
   Mevalonic acid + 2 NAD + CoA <=> 2 NADH + 2 H+ + HMG-CoA  (cytosol)
   Genes: bhi:L283_03435

Genes: bhi:L283_03430, azz:DEW08_08080, bhr:BH0120, bhr:BH0314, mthz:MOTHA_c14000, bhr:BH0686, bhr:BH0687, bhi:L283_03435